A KEGG organism pathway
Organism: Escherichia coli O104:H4 2009EL-2050 (EAEC) (Prokaryotes > Bacteria > Enterobacteria > Escherichia)
The steps and any description are KEGG's general ones. This genome's genes are matched to them by orthology.

## Reaction sequence 1
1. Phosphatidate => CDP-diacylglycerol. CTP + Phosphatidate <=> Diphosphate + CDP-diacylglycerol (R01799, EC 2.7.7.41). Catalysed by phosphatidate cytidylyltransferase: O3M_13425, cdsA (O3M_20595).
2. CDP-diacylglycerol => Phosphatidylserine. CDP-diacylglycerol + L-Serine <=> CMP + Phosphatidylserine (R01800, EC 2.7.8.8). Catalysed by CDP-diacylglycerol---serine O-phosphatidyltransferase: pssA (O3M_06520).
3. Phosphatidylserine => Phosphatidylethanolamine. Phosphatidylserine <=> Phosphatidylethanolamine + CO2 (R02055, EC 4.1.1.65). Catalysed by phosphatidylserine decarboxylase: psd (O3M_22735).

## Further reactions
* 1,2-Diacyl-sn-glycerol => Phosphatidate. ATP + 1,2-Diacyl-sn-glycerol <=> ADP + Phosphatidate (R02240, EC 2.7.1.107). Catalysed by diacylglycerol kinase (ATP): O3M_23565.
* Phosphatidylcholine => 1-Acyl-sn-glycero-3-phosphocholine. Phosphatidylcholine + H2O <=> 1-Acyl-sn-glycero-3-phosphocholine + Fatty acid (R01315, EC 3.1.1.4). Catalysed by phospholipase A1/A2: O3M_24670.
* Phosphatidylcholine => 2-Acyl-sn-glycero-3-phosphocholine. Phosphatidylcholine + H2O <=> 2-Acyl-sn-glycero-3-phosphocholine + Fatty acid (R01316, EC 3.1.1.32). Catalysed by phospholipase A1/A2: O3M_24670.
* sn-Glycero-3-phosphocholine => sn-Glycerol 3-phosphate + Choline. sn-Glycero-3-phosphocholine + H2O <=> Choline + sn-Glycerol 3-phosphate (R01030, EC 3.1.4.46). Catalysed by glycerophosphoryl diester phosphodiesterase: ugpQ (O3M_01865), glpQ (O3M_08230).
* sn-Glycerol 3-phosphate <=> Glycerone phosphate. sn-Glycerol 3-phosphate + NAD+ <=> Glycerone phosphate + NADH + H+ (R00842, EC 1.1.1.94). Catalysed by glycerol-3-phosphate dehydrogenase (NAD(P)+): gpsA (O3M_00815).
* 1-Acyl-sn-glycerol 3-phosphate => Phosphatidate. Phosphatidate + CoA <=> 1-Acyl-sn-glycerol 3-phosphate + Acyl-CoA (R02241, EC 2.3.1.51). Catalysed by 1-acyl-sn-glycerol-3-phosphate acyltransferase: O3M_03875.
* sn-Glycerol 3-phosphate <=> Glycerone phosphate. sn-Glycerol 3-phosphate + NADP+ <=> Glycerone phosphate + NADPH + H+ (R00844, EC 1.1.1.94). Catalysed by glycerol-3-phosphate dehydrogenase (NAD(P)+): gpsA.
* sn-Glycerol 3-phosphate <=> Glycerone phosphate. sn-Glycerol 3-phosphate + FAD <=> Glycerone phosphate + FADH2 (R00848, EC 1.1.5.3). Catalysed by glycerol-3-phosphate dehydrogenase: glpD (O3M_01980), glpA (O3M_08220); glycerol-3-phosphate dehydrogenase subunit B: O3M_08215; glycerol-3-phosphate dehydrogenase subunit C: glpC (O3M_08210).
* sn-Glycerol 3-phosphate => 1-Acyl-sn-glycerol 3-phosphate. sn-Glycerol 3-phosphate + Acyl-CoA <=> 1-Acyl-sn-glycerol 3-phosphate + CoA (R00851, EC 2.3.1.15). Catalysed by glycerol-3-phosphate O-acyltransferase: O3M_23570.
* sn-Glycerol 3-phosphate => 1-Acyl-sn-glycerol 3-phosphate. Acyl phosphate + sn-Glycerol 3-phosphate <=> 1-Acyl-sn-glycerol 3-phosphate + Orthophosphate (R12241, EC 2.3.1.275). Catalysed by acyl phosphate:glycerol-3-phosphate acyltransferase: O3M_03695.
* Phosphatidylserine => 2-Acyl-sn-glycero-3-phosphoserine. Phosphatidylserine + H2O <=> 2-Acyl-sn-glycero-3-phosphoserine + Fatty acid (R04034, EC 3.1.1.32). Catalysed by phospholipase A1/A2: O3M_24670.
* Ethanolamine <=> Acetaldehyde. Ethanolamine <=> Acetaldehyde + Ammonia (R00749, EC 4.3.1.7). Catalysed by ethanolamine ammonia-lyase large subunit: O3M_07250; ethanolamine ammonia-lyase small subunit: O3M_07255; ethanolamine utilization protein EutA: eutA (O3M_07245).
* Phosphatidylethanolamine => 1-Acyl-sn-glycero-3-phosphoethanolamine. Phosphatidylethanolamine + H2O <=> 1-Acyl-sn-glycero-3-phosphoethanolamine + Fatty acid (R02053, EC 3.1.1.4). Catalysed by phospholipase A1/A2: O3M_24670.
* sn-Glycero-3-phosphoethanolamine => Ethanolamine + sn-Glycerol 3-phosphate. sn-Glycero-3-phosphoethanolamine + H2O <=> Ethanolamine + sn-Glycerol 3-phosphate (R01470, EC 3.1.4.46). Catalysed by glycerophosphoryl diester phosphodiesterase: ugpQ, glpQ.
* Phosphatidylethanolamine => 2-Acyl-sn-glycero-3-phosphoethanolamine. Phosphatidylethanolamine + H2O <=> 2-Acyl-sn-glycero-3-phosphoethanolamine + Fatty acid (R02054, EC 3.1.1.32). Catalysed by phospholipase A1/A2: O3M_24670.
* 2-Acyl-sn-glycero-3-phosphoethanolamine => Phosphatidylethanolamine. Acyl-[acyl-carrier protein] + 2-Acyl-sn-glycero-3-phosphoethanolamine <=> Acyl-carrier protein + Phosphatidylethanolamine (R04864, EC 2.3.1.40). Catalysed by acyl-[acyl-carrier-protein]-phospholipid O-acyltransferase / long-chain-fatty-acid--[acyl-carrier-protein] ligase: O3M_05375.
* CDP-diacylglycerol => Phosphatidate. CDP-diacylglycerol + H2O <=> CMP + Phosphatidate (R01797, EC 3.6.1.26). Catalysed by CDP-diacylglycerol pyrophosphatase: O3M_24195.
* CDP-diacylglycerol => Phosphatidylglycerophosphate. CDP-diacylglycerol + sn-Glycerol 3-phosphate <=> CMP + Phosphatidylglycerophosphate (R01801, EC 2.7.8.5). Catalysed by CDP-diacylglycerol---glycerol-3-phosphate 3-phosphatidyltransferase: O3M_10035.
* Phosphatidylglycerophosphate => Phosphatidylglycerol. Phosphatidylglycerophosphate + H2O <=> Phosphatidylglycerol + Orthophosphate (R02029, EC 3.1.3.27). Catalysed by phosphatidylglycerophosphatase A: O3M_19400; phosphatidylglycerophosphatase B: O3M_13925; phosphatidylglycerophosphatase C: O3M_06660.
* Phosphatidylglycerol => Cardiolipin. 2 Phosphatidylglycerol <=> Cardiolipin + Glycerol (R07390, EC 2.7.8.-). Catalysed by cardiolipin synthase A/B: cls (O3M_14380), O3M_17380.
* Phosphatidylglycerol => Cardiolipin. Phosphatidylglycerol + Phosphatidylethanolamine <=> Cardiolipin + Ethanolamine (R11062, EC 2.7.8.-). Catalysed by cardiolipin synthase C: O3M_15300.

## Other genes on the map
* O3M_24650: lysophospholipase L2 [K01048; EC 3.1.1.5]

The pathway described above: Glycerophospholipid metabolism - Escherichia coli O104:H4 2009EL-2050 (EAEC)
KEGG pathway esm00564
Class: Metabolism > Lipid metabolism

## Modules complete in this genome
* Phosphatidylethanolamine (PE) biosynthesis, PA => PS => PE (M00093)
